A KEGG organism pathway
Organism: Microbulbifer sp. CNSA002 (Prokaryotes > Bacteria > other Gammaproteobacteria > Microbulbifer)
Genes are placed on KEGG's reference pathway by orthology. The organism may not use every step.
Only part of this genome's gene assignments is listed here. (part 4 of 7)

Reaction sequence 57 (genes listed for only part of it)
Step 2: Adenosyl cobyrinate a,c diamide <=> Adenosyl cobyrinate hexaamide. Adenosyl cobyrinate a,c diamide + 4 L-Glutamine + 4 ATP + 4 H2O <=> Adenosyl cobyrinate hexaamide + 4 L-Glutamate + 4 Orthophosphate + 4 ADP (R05225, EC 6.3.5.10). Catalysed by adenosylcobyric acid synthase: ACG1BZ_13035.
Step 3: Adenosyl cobyrinate hexaamide <=> Adenosyl cobinamide. Reaction R07302.
Step 4: Adenosyl cobinamide <=> Adenosyl cobinamide phosphate. Adenosyl cobinamide + ATP <=> Adenosyl cobinamide phosphate + ADP (R05221, EC 2.7.1.156). Catalysed by adenosylcobinamide kinase / adenosylcobinamide-phosphate guanylyltransferase: cobU (ACG1BZ_13020). Alternatively: Adenosyl cobinamide + GTP <=> Adenosyl cobinamide phosphate + GDP (R06558, EC 2.7.1.156). Catalysed by adenosylcobinamide kinase / adenosylcobinamide-phosphate guanylyltransferase: cobU.
Step 5: Adenosyl cobinamide phosphate <=> Adenosine-GDP-cobinamide. Adenosyl cobinamide phosphate + GTP <=> Adenosine-GDP-cobinamide + Diphosphate (R05222, EC 2.7.7.62). Catalysed by adenosylcobinamide kinase / adenosylcobinamide-phosphate guanylyltransferase: cobU.
Step 6: New starting compound: Dimethylbenzimidazole <=> N1-(5-Phospho-alpha-D-ribosyl)-5,6-dimethylbenzimidazole. Nicotinate D-ribonucleotide + Dimethylbenzimidazole <=> Nicotinate + N1-(5-Phospho-alpha-D-ribosyl)-5,6-dimethylbenzimidazole + H+ (R04148, EC 2.4.2.21). Catalysed by nicotinate-nucleotide--dimethylbenzimidazole phosphoribosyltransferase: cobT (ACG1BZ_13015).
Step 7: N1-(5-Phospho-alpha-D-ribosyl)-5,6-dimethylbenzimidazole <=> alpha-Ribazole. N1-(5-Phospho-alpha-D-ribosyl)-5,6-dimethylbenzimidazole + H2O <=> alpha-Ribazole + Orthophosphate (R04594, EC 3.1.3.73). Catalysed by alpha-ribazole phosphatase: ACG1BZ_13010.
Step 8: Adenosine-GDP-cobinamide + alpha-Ribazole <=> Cobamide coenzyme. Cobamide coenzyme + GMP <=> Adenosine-GDP-cobinamide + alpha-Ribazole (R05223, EC 2.7.8.26). Catalysed by adenosylcobinamide-GDP ribazoletransferase: cobS (ACG1BZ_13005).

Reaction sequence 58 (genes listed for only part of it)
Step 1: D-Glyceraldehyde 3-phosphate + Pyruvate <=> 1-Deoxy-D-xylulose 5-phosphate. Pyruvate + D-Glyceraldehyde 3-phosphate <=> 1-Deoxy-D-xylulose 5-phosphate + CO2 (R05636, EC 2.2.1.7). Catalysed by 1-deoxy-D-xylulose-5-phosphate synthase: dxs (ACG1BZ_20080).
Step 2: 1-Deoxy-D-xylulose 5-phosphate <=> 2-C-Methyl-D-erythritol 4-phosphate. 2-C-Methyl-D-erythritol 4-phosphate + NADP+ <=> 1-Deoxy-D-xylulose 5-phosphate + NADPH + H+ (R05688, EC 1.1.1.267). Catalysed by 1-deoxy-D-xylulose-5-phosphate reductoisomerase: ispC (ACG1BZ_16725).
Step 3: 2-C-Methyl-D-erythritol 4-phosphate <=> 4-(Cytidine 5'-diphospho)-2-C-methyl-D-erythritol. 2-C-Methyl-D-erythritol 4-phosphate + CTP <=> 4-(Cytidine 5'-diphospho)-2-C-methyl-D-erythritol + Diphosphate (R05633, EC 2.7.7.60). Catalysed by 2-C-methyl-D-erythritol 4-phosphate cytidylyltransferase: ispD (ACG1BZ_06405).
Step 4: 4-(Cytidine 5'-diphospho)-2-C-methyl-D-erythritol <=> 2-Phospho-4-(cytidine 5'-diphospho)-2-C-methyl-D-erythritol. 4-(Cytidine 5'-diphospho)-2-C-methyl-D-erythritol + ATP <=> 2-Phospho-4-(cytidine 5'-diphospho)-2-C-methyl-D-erythritol + ADP (R05634, EC 2.7.1.148). Catalysed by 4-diphosphocytidyl-2-C-methyl-D-erythritol kinase: ispE (ACG1BZ_18320).
Step 5: 2-Phospho-4-(cytidine 5'-diphospho)-2-C-methyl-D-erythritol <=> 2-C-Methyl-D-erythritol 2,4-cyclodiphosphate. 2-Phospho-4-(cytidine 5'-diphospho)-2-C-methyl-D-erythritol <=> 2-C-Methyl-D-erythritol 2,4-cyclodiphosphate + CMP (R05637, EC 4.6.1.12). Catalysed by 2-C-methyl-D-erythritol 2,4-cyclodiphosphate synthase: ispF (ACG1BZ_06410).
Step 6: 2-C-Methyl-D-erythritol 2,4-cyclodiphosphate <=> 1-Hydroxy-2-methyl-2-butenyl 4-diphosphate. 2-C-Methyl-D-erythritol 2,4-cyclodiphosphate + 2 Reduced ferredoxin <=> 1-Hydroxy-2-methyl-2-butenyl 4-diphosphate + H2O + 2 Oxidized ferredoxin (R08689, EC 1.17.7.1). Catalysed by (E)-4-hydroxy-3-methylbut-2-enyl-diphosphate synthase: ispG (ACG1BZ_04565), ispG (ACG1BZ_12150). Alternatively: 1-Hydroxy-2-methyl-2-butenyl 4-diphosphate + H2O + Oxidized flavodoxin <=> 2-C-Methyl-D-erythritol 2,4-cyclodiphosphate + Reduced flavodoxin (R10859, EC 1.17.7.3). Catalysed by (E)-4-hydroxy-3-methylbut-2-enyl-diphosphate synthase: ispG.
Step 7: 1-Hydroxy-2-methyl-2-butenyl 4-diphosphate <=> Isopentenyl diphosphate. 1-Hydroxy-2-methyl-2-butenyl 4-diphosphate + 2 Reduced ferredoxin + 2 H+ <=> Isopentenyl diphosphate + 2 Oxidized ferredoxin + H2O (R05884, EC 1.17.7.4). Catalysed by 4-hydroxy-3-methylbut-2-en-1-yl diphosphate reductase: ispH (ACG1BZ_02935).
Step 8: Isopentenyl diphosphate <=> Dimethylallyl diphosphate. Reaction R01123.

Reaction sequence 59 (genes listed for only part of it)
Step 1: Sulfur-carrier protein <=> Adenylyl-[sulfur-carrier protein]. Sulfur-carrier protein + ATP <=> Adenylyl-[sulfur-carrier protein] + Diphosphate (R07459, EC 2.7.7.73). Catalysed by sulfur carrier protein ThiS adenylyltransferase: ACG1BZ_17065.
Step 2: Adenylyl-[sulfur-carrier protein] <=> Thiocarboxy-[sulfur-carrier protein]. [Enzyme]-S-sulfanylcysteine + Adenylyl-[sulfur-carrier protein] + Reduced acceptor <=> AMP + Thiocarboxy-[sulfur-carrier protein] + [Enzyme]-cysteine + Acceptor (R07461, EC 2.8.1.4). Catalysed by tRNA uracil 4-sulfurtransferase: thiI (ACG1BZ_22115).
Step 3: New starting compound: Glycine <=> Iminoglycine. Glycine + Oxygen <=> Iminoglycine + Hydrogen peroxide (R07463, EC 1.4.3.19). Catalysed by glycine oxidase: thiO (ACG1BZ_17085).
Step 4: 1-Deoxy-D-xylulose 5-phosphate + Iminoglycine + Thiocarboxy-[sulfur-carrier protein] <=> 2-[(2R,5Z)-2-Carboxy-4-methylthiazol-5(2H)-ylidene]ethyl phosphate. 1-Deoxy-D-xylulose 5-phosphate + Iminoglycine + Thiocarboxy-[sulfur-carrier protein] <=> 2-[(2R,5Z)-2-Carboxy-4-methylthiazol-5(2H)-ylidene]ethyl phosphate + Sulfur-carrier protein + 2 H2O (R10247, EC 2.8.1.10). Catalysed by thiazole synthase: ACG1BZ_17075.
Step 5: 2-[(2R,5Z)-2-Carboxy-4-methylthiazol-5(2H)-ylidene]ethyl phosphate <=> 2-(2-Carboxy-4-methylthiazol-5-yl)ethyl phosphate. Reaction R09977.
Step 6: New starting compound: Aminoimidazole ribotide <=> 4-Amino-2-methyl-5-(phosphooxymethyl)pyrimidine. Aminoimidazole ribotide + S-Adenosyl-L-methionine <=> 4-Amino-2-methyl-5-(phosphooxymethyl)pyrimidine + 5'-Deoxyadenosine + L-Methionine + Formate + CO (R03472, EC 4.1.99.17). Catalysed by phosphomethylpyrimidine synthase: thiC (ACG1BZ_17090).
Step 7: 4-Amino-2-methyl-5-(phosphooxymethyl)pyrimidine <=> 4-Amino-5-hydroxymethyl-2-methylpyrimidine diphosphate. ATP + 4-Amino-2-methyl-5-(phosphooxymethyl)pyrimidine <=> ADP + 4-Amino-5-hydroxymethyl-2-methylpyrimidine diphosphate (R04509, EC 2.7.4.7). Catalysed by hydroxymethylpyrimidine/phosphomethylpyrimidine kinase: ACG1BZ_02430; hydroxymethylpyrimidine kinase / phosphomethylpyrimidine kinase / thiamine-phosphate diphosphorylase: thiE (ACG1BZ_17070).
Step 8: 4-Amino-5-hydroxymethyl-2-methylpyrimidine diphosphate + 2-(2-Carboxy-4-methylthiazol-5-yl)ethyl phosphate <=> Thiamin monophosphate. 4-Amino-5-hydroxymethyl-2-methylpyrimidine diphosphate + 2-(2-Carboxy-4-methylthiazol-5-yl)ethyl phosphate <=> Thiamin monophosphate + Diphosphate + CO2 (R10712, EC 2.5.1.3). Catalysed by hydroxymethylpyrimidine kinase / phosphomethylpyrimidine kinase / thiamine-phosphate diphosphorylase: thiE.
Step 9: Thiamin monophosphate <=> Thiamin diphosphate. ATP + Thiamin monophosphate <=> ADP + Thiamin diphosphate (R00617, EC 2.7.4.16). Catalysed by thiamine-monophosphate kinase: thiL (ACG1BZ_20195).

Reaction sequence 60 (genes listed for only part of it)
Step 1: L-Aspartate <=> 4-Phospho-L-aspartate. Reaction R00480 (ACG1BZ_11555, ACG1BZ_17150), as in step 1 of reaction sequence 10.
Step 2: 4-Phospho-L-aspartate <=> L-Aspartate 4-semialdehyde. Reaction R02291 (asd, ACG1BZ_06790), as in step 2 of reaction sequence 10.
Step 3: L-Aspartate 4-semialdehyde <=> L-Homoserine. L-Homoserine + NAD+ <=> L-Aspartate 4-semialdehyde + NADH + H+ (R01773, EC 1.1.1.3). Catalysed by homoserine dehydrogenase: ACG1BZ_16620. Alternatively: L-Homoserine + NADP+ <=> L-Aspartate 4-semialdehyde + NADPH + H+ (R01775, EC 1.1.1.3). Catalysed by homoserine dehydrogenase: ACG1BZ_16620.
Step 4: L-Homoserine <=> O-Succinyl-L-homoserine. Succinyl-CoA + L-Homoserine <=> CoA + O-Succinyl-L-homoserine (R01777, EC 2.3.1.46). Catalysed by homoserine O-acetyltransferase/O-succinyltransferase: ACG1BZ_01140.
Step 5: O-Succinyl-L-homoserine <=> L-Cystathionine. Reaction R03260.
Step 6: From the product of step 3: L-Homoserine <=> O-Phospho-L-homoserine. Reaction R01771.
Step 7: O-Phospho-L-homoserine <=> L-Cystathionine. Reaction R13363.
Step 8: L-Cystathionine <=> L-Homocysteine. Reaction R01286.
Step 9: L-Homocysteine <=> L-Methionine. 5-Methyltetrahydrofolate + L-Homocysteine <=> Tetrahydrofolate + L-Methionine (R00946, EC 2.1.1.13). Catalysed by 5-methyltetrahydrofolate--homocysteine methyltransferase: metH (ACG1BZ_10060). Alternatively: 5-Methyltetrahydropteroyltri-L-glutamate + L-Homocysteine <=> Tetrahydropteroyltri-L-glutamate + L-Methionine (R04405, EC 2.1.1.14). Catalysed by 5-methyltetrahydropteroyltriglutamate--homocysteine methyltransferase: metE (ACG1BZ_04315), ACG1BZ_16975.

Reaction sequence 61 (genes listed for only part of it)
Step 1: Malonyl-[acyl-carrier protein] <=> Malonyl-[acp] methyl ester. S-Adenosyl-L-methionine + Malonyl-[acyl-carrier protein] <=> S-Adenosyl-L-homocysteine + Malonyl-[acp] methyl ester (R09543, EC 2.1.1.197). Catalysed by malonyl-CoA O-methyltransferase: bioC (ACG1BZ_01970).
Step 2: Malonyl-[acp] methyl ester <=> 3-Ketoglutaryl-[acp] methyl ester. Malonyl-[acp] methyl ester + Malonyl-[acyl-carrier protein] <=> 3-Ketoglutaryl-[acp] methyl ester + CO2 + Acyl-carrier protein (R10115, EC 2.3.1.179, 2.3.1.41). Catalysed by 3-oxoacyl-[acyl-carrier-protein] synthase I: ACG1BZ_00455, fabB; 3-oxoacyl-[acyl-carrier-protein] synthase II: ACG1BZ_00470, fabF.
Step 3: 3-Ketoglutaryl-[acp] methyl ester <=> 3-Hydroxyglutaryl-[acp] methyl ester. 3-Ketoglutaryl-[acp] methyl ester + NADPH + H+ <=> 3-Hydroxyglutaryl-[acp] methyl ester + NADP+ (R10116, EC 1.1.1.100). Catalysed by 3-oxoacyl-[acyl-carrier protein] reductase: fabG, ACG1BZ_05415, ACG1BZ_11445.
Step 4: 3-Hydroxyglutaryl-[acp] methyl ester <=> Enoylglutaryl-[acp] methyl ester. 3-Hydroxyglutaryl-[acp] methyl ester <=> Enoylglutaryl-[acp] methyl ester + H2O (R10117, EC 4.2.1.59). Catalysed by 3-hydroxyacyl-[acyl-carrier-protein] dehydratase: fabZ.
Step 5: Enoylglutaryl-[acp] methyl ester <=> Glutaryl-[acp] methyl ester. Reaction R10118.
Step 6: Glutaryl-[acp] methyl ester <=> 3-Ketopimeloyl-[acp] methyl ester. Glutaryl-[acp] methyl ester + Malonyl-[acyl-carrier protein] <=> 3-Ketopimeloyl-[acp] methyl ester + CO2 + Acyl-carrier protein (R10119, EC 2.3.1.179, 2.3.1.41). Catalysed by 3-oxoacyl-[acyl-carrier-protein] synthase I: ACG1BZ_00455, fabB; 3-oxoacyl-[acyl-carrier-protein] synthase II: ACG1BZ_00470, fabF.
Step 7: 3-Ketopimeloyl-[acp] methyl ester <=> 3-Hydroxypimeloyl-[acp] methyl ester. 3-Ketopimeloyl-[acp] methyl ester + NADPH + H+ <=> 3-Hydroxypimeloyl-[acp] methyl ester + NADP+ (R10120, EC 1.1.1.100). Catalysed by 3-oxoacyl-[acyl-carrier protein] reductase: fabG, ACG1BZ_05415, ACG1BZ_11445.
Step 8: 3-Hydroxypimeloyl-[acp] methyl ester <=> Enoylpimeloyl-[acp] methyl ester. 3-Hydroxypimeloyl-[acp] methyl ester <=> Enoylpimeloyl-[acp] methyl ester + H2O (R10121, EC 4.2.1.59). Catalysed by 3-hydroxyacyl-[acyl-carrier-protein] dehydratase: fabZ.
Step 9: Enoylpimeloyl-[acp] methyl ester <=> Pimeloyl-[acyl-carrier protein] methyl ester. Reaction R10122.
Step 10: Pimeloyl-[acyl-carrier protein] methyl ester <=> Pimeloyl-[acyl-carrier protein]. Reaction R09725.

Reaction sequence 62 (genes listed for only part of it)
Step 1: GTP <=> Formamidopyrimidine nucleoside triphosphate. Reaction R00428 (folE), as in step 1 of reaction sequence 3.
Step 2: Formamidopyrimidine nucleoside triphosphate <=> 2,5-Diaminopyrimidine nucleoside triphosphate. Reaction R05046 (folE), as in step 2 of reaction sequence 3.
Step 3: 2,5-Diaminopyrimidine nucleoside triphosphate <=> 2,5-Diamino-6-(5'-triphosphoryl-3',4'-trihydroxy-2'-oxopentyl)-amino-4-oxopyrimidine. Reaction R05048 (folE), as in step 3 of reaction sequence 3.
Step 4: 2,5-Diamino-6-(5'-triphosphoryl-3',4'-trihydroxy-2'-oxopentyl)-amino-4-oxopyrimidine <=> 7,8-Dihydroneopterin 3'-triphosphate. Reaction R04639 (folE), as in step 4 of reaction sequence 3.
Step 5: 7,8-Dihydroneopterin 3'-triphosphate <=> 6-Carboxy-5,6,7,8-tetrahydropterin. Reaction R09959.
Step 6: 6-Carboxy-5,6,7,8-tetrahydropterin <=> 7-Carboxy-7-carbaguanine. 6-Carboxy-5,6,7,8-tetrahydropterin <=> 7-Carboxy-7-carbaguanine + Ammonia (R10002, EC 4.3.99.3). Catalysed by 7-carboxy-7-deazaguanine synthase: queE (ACG1BZ_03655).
Step 7: 7-Carboxy-7-carbaguanine <=> 7-Cyano-7-carbaguanine. 2 ATP + Ammonia + 7-Carboxy-7-carbaguanine <=> 2 AMP + 2 Diphosphate + 7-Cyano-7-carbaguanine (R09978, EC 6.3.4.20). Catalysed by 7-cyano-7-deazaguanine synthase: queC (ACG1BZ_03660).
Step 8: 7-Cyano-7-carbaguanine <=> 7-Aminomethyl-7-carbaguanine. 7-Aminomethyl-7-carbaguanine + 2 NADP+ <=> 7-Cyano-7-carbaguanine + 2 NADPH + 2 H+ (R07605, EC 1.7.1.13). Catalysed by 7-cyano-7-deazaguanine reductase: queF (ACG1BZ_07650).

Reaction sequence 63
Step 1: L-Glutamine <=> Carbamoyl phosphate. 2 ATP + L-Glutamine + HCO3- + H2O <=> 2 ADP + Orthophosphate + L-Glutamate + Carbamoyl phosphate (R00575, EC 6.3.5.5). Catalysed by carbamoyl-phosphate synthase large subunit: carB (ACG1BZ_19535); carbamoyl-phosphate synthase small subunit: carA (ACG1BZ_19540).
Step 2: Carbamoyl phosphate <=> N-Carbamoyl-L-aspartate. Carbamoyl phosphate + L-Aspartate <=> Orthophosphate + N-Carbamoyl-L-aspartate (R01397, EC 2.1.3.2). Catalysed by aspartate carbamoyltransferase catalytic subunit: ACG1BZ_04405, ACG1BZ_13375.
Step 3: N-Carbamoyl-L-aspartate <=> (S)-Dihydroorotate. (S)-Dihydroorotate + H2O <=> N-Carbamoyl-L-aspartate (R01993, EC 3.5.2.3). Catalysed by dihydroorotase: pyrC (ACG1BZ_05305).
Step 4: (S)-Dihydroorotate <=> Orotate. (S)-Dihydroorotate + Quinone <=> Orotate + Hydroquinone (R01868, EC 1.3.5.2). Catalysed by dihydroorotate dehydrogenase: ACG1BZ_14555.
Step 5: Orotate + 5-Phospho-alpha-D-ribose 1-diphosphate <=> Orotidine 5'-phosphate. Orotidine 5'-phosphate + Diphosphate <=> Orotate + 5-Phospho-alpha-D-ribose 1-diphosphate (R01870, EC 2.4.2.10). Catalysed by orotate phosphoribosyltransferase: pyrE (ACG1BZ_22900).
Step 6: Orotidine 5'-phosphate <=> UMP. Orotidine 5'-phosphate <=> UMP + CO2 (R00965, EC 4.1.1.23). Catalysed by orotidine-5'-phosphate decarboxylase: pyrF (ACG1BZ_15875).

Reaction sequence 64 (genes listed for only part of it)
Step 1: 3-Dehydroshikimate <=> 3,4-Dihydroxybenzoate. 3-Dehydroshikimate <=> 3,4-Dihydroxybenzoate + H2O (R01627, EC 4.2.1.118). Catalysed by 3-dehydroshikimate dehydratase: ACG1BZ_20145.
Step 2: 3,4-Dihydroxybenzoate <=> (3,4-Dihydroxybenzoyl)adenylate. ATP + 3,4-Dihydroxybenzoate <=> Diphosphate + (3,4-Dihydroxybenzoyl)adenylate (R12576, EC 6.2.1.62). Catalysed by 3,4-dihydroxybenzoate---[aryl-carrier protein] ligase: ACG1BZ_20135.
Step 3: (3,4-Dihydroxybenzoyl)adenylate <=> 3,4-Dihydroxybenzoyl-[aryl-carrier protein]. (3,4-Dihydroxybenzoyl)adenylate + Aryl-carrier protein <=> AMP + 3,4-Dihydroxybenzoyl-[aryl-carrier protein] (R12577, EC 6.2.1.62). Catalysed by 3,4-dihydroxybenzoate---[aryl-carrier protein] ligase: ACG1BZ_20135.
Step 4: New starting compound: Spermidine + Citrate <=> N-Citryl-spermidine. Spermidine + Citrate + ATP <=> N-Citryl-spermidine + AMP + Diphosphate (R12596, EC 6.3.2.-). Catalysed by spermidine-citrate ligase: ACG1BZ_20125.
Step 5: N-Citryl-spermidine <=> N8,N'8-Citryl-bis(spermidine). Reaction R12598.
Step 6: N8,N'8-Citryl-bis(spermidine) <=> N1-(3,4-Dihydroxybenzoyl)-N8,N'8-citryl-bis(spermidine). N8,N'8-Citryl-bis(spermidine) + 3,4-Dihydroxybenzoyl-[aryl-carrier protein] <=> N1-(3,4-Dihydroxybenzoyl)-N8,N'8-citryl-bis(spermidine) + Aryl-carrier protein (R12600). Catalysed by petrobactin synthase: ACG1BZ_20140.
Step 7: From the product of step 4: N-Citryl-spermidine + 3,4-Dihydroxybenzoyl-[aryl-carrier protein] <=> N1-(3,4-Dihydroxybenzoyl)-N8-citryl spermidine. N-Citryl-spermidine + 3,4-Dihydroxybenzoyl-[aryl-carrier protein] <=> N1-(3,4-Dihydroxybenzoyl)-N8-citryl spermidine + Aryl-carrier protein (R12597). Catalysed by petrobactin synthase: ACG1BZ_20140.
Step 8: N1-(3,4-Dihydroxybenzoyl)-N8-citryl spermidine <=> N1-(3,4-Dihydroxybenzoyl)-N8,N'8-citryl-bis(spermidine). Reaction R12599.
Step 9: N1-(3,4-Dihydroxybenzoyl)-N8,N'8-citryl-bis(spermidine) <=> Petrobactin. N1-(3,4-Dihydroxybenzoyl)-N8,N'8-citryl-bis(spermidine) + 3,4-Dihydroxybenzoyl-[aryl-carrier protein] <=> Petrobactin + Aryl-carrier protein (R12601). Catalysed by petrobactin synthase: ACG1BZ_20140.

Reaction sequence 65 (genes listed for only part of it)
Step 1: Glycine <=> L-Serine. 5,10-Methylenetetrahydrofolate + Glycine + H2O <=> Tetrahydrofolate + L-Serine (R00945, EC 2.1.2.1). Catalysed by glycine hydroxymethyltransferase: glyA (ACG1BZ_20230).
Step 2: L-Serine <=> Hydroxypyruvate. Reaction R00588.
Step 3: Hydroxypyruvate <=> D-Glycerate. D-Glycerate + NAD+ <=> Hydroxypyruvate + NADH + H+ (R01388, EC 1.1.1.29). Catalysed by glycerate dehydrogenase: ACG1BZ_03435.
Step 4: D-Glycerate <=> 2-Phospho-D-glycerate. Reaction R08572.
Step 5: 2-Phospho-D-glycerate <=> Phosphoenolpyruvate. Reaction R00658 (eno), as in step 9 of reaction sequence 9.
Step 6: Phosphoenolpyruvate <=> Oxaloacetate. Reaction R00345 (ppc), as in step 3 of reaction sequence 55.
Step 7: Oxaloacetate <=> (S)-Malate. Reaction R00342 (ACG1BZ_13545), as in step 8 of reaction sequence 12.
Step 8: (S)-Malate <=> L-Malyl-CoA. Reaction R01256.
Step 9: L-Malyl-CoA <=> Glyoxylate. Reaction R00473.
Step 10: Glyoxylate <=> Glycine. Reaction R00588.

Reaction sequence 66
Step 1: L-Tyrosine <=> 3-(4-Hydroxyphenyl)pyruvate. L-Tyrosine + 2-Oxoglutarate <=> 3-(4-Hydroxyphenyl)pyruvate + L-Glutamate (R00734, EC 2.6.1.1, 2.6.1.9). Catalysed by aspartate aminotransferase: ACG1BZ_08625; histidinol-phosphate aminotransferase: hisC.
Step 2: 3-(4-Hydroxyphenyl)pyruvate <=> Homogentisate. 3-(4-Hydroxyphenyl)pyruvate + Oxygen <=> Homogentisate + CO2 (R02521, EC 1.13.11.27). Catalysed by 4-hydroxyphenylpyruvate dioxygenase: hppD (ACG1BZ_00610).
Step 3: Homogentisate <=> 4-Maleylacetoacetate. Homogentisate + Oxygen <=> 4-Maleylacetoacetate (R02519, EC 1.13.11.5). Catalysed by homogentisate 1,2-dioxygenase: ACG1BZ_08615.
Step 4: 4-Maleylacetoacetate <=> 4-Fumarylacetoacetate (R03181, EC 5.2.1.2). Catalysed by maleylacetoacetate isomerase: maiA (ACG1BZ_08610).
Step 5: 4-Fumarylacetoacetate <=> Acetoacetate + Fumarate. Acetoacetate + Fumarate <=> 4-Fumarylacetoacetate + H2O (R01364, EC 3.7.1.2). Catalysed by fumarylacetoacetate (FAA) hydrolase: ACG1BZ_00620.

Reaction sequence 67 (genes listed for only part of it)
Step 1: UDP <=> dUDP. Reaction R02018 (ACG1BZ_17605, ACG1BZ_17610), as in step 7 of reaction sequence 13.
Step 2: dUDP <=> dUTP. Reaction R02331 (ndk), as in step 8 of reaction sequence 13.
Step 3: dUTP <=> dUMP. Reaction R02100.
Step 4: dUMP <=> dTMP. dUMP + 5,10-Methylenetetrahydrofolate <=> Dihydrofolate + dTMP (R02101, EC 2.1.1.45). Catalysed by thymidylate synthase: ACG1BZ_21270.
Step 5: dTMP <=> dTDP. ATP + dTMP <=> ADP + dTDP (R02094, EC 2.7.4.9). Catalysed by dTMP kinase: tmk (ACG1BZ_13570).
Step 6: dTDP <=> dTTP. ATP + dTDP <=> ADP + dTTP (R02093, EC 2.7.4.6). Catalysed by nucleoside-diphosphate kinase: ndk.

Reaction sequence 68 (genes listed for only part of it)
Step 1: L-Valine <=> 3-Methyl-2-oxobutanoic acid. Reaction R01214 (ACG1BZ_03350, ACG1BZ_21185), as in step 5 of reaction sequence 5.
Step 2: 3-Methyl-2-oxobutanoic acid <=> 2-Dehydropantoate. 5,10-Methylenetetrahydrofolate + 3-Methyl-2-oxobutanoic acid + H2O <=> Tetrahydrofolate + 2-Dehydropantoate (R01226, EC 2.1.2.11). Catalysed by 3-methyl-2-oxobutanoate hydroxymethyltransferase: panB (ACG1BZ_18985).
Step 3: 2-Dehydropantoate <=> (R)-Pantoate. Reaction R02472.
Step 4: New starting compound: L-Aspartate <=> beta-Alanine. L-Aspartate <=> beta-Alanine + CO2 (R00489, EC 4.1.1.11, 4.1.1.15). Catalysed by aspartate 1-decarboxylase: panD (ACG1BZ_01660), panD (ACG1BZ_01695); glutamate decarboxylase: ACG1BZ_09975.
Step 5: (R)-Pantoate + beta-Alanine <=> Pantothenate. ATP + (R)-Pantoate + beta-Alanine <=> AMP + Diphosphate + Pantothenate (R02473, EC 6.3.2.1). Catalysed by pantoate--beta-alanine ligase: panC (ACG1BZ_01655).

Reaction sequence 69
Step 1: Sulfate <=> Adenylyl sulfate. ATP + Sulfate <=> Diphosphate + Adenylyl sulfate (R00529, EC 2.7.7.4). Catalysed by sulfate adenylyltransferase: sat (ACG1BZ_18100).
Step 2: Adenylyl sulfate <=> 3'-Phosphoadenylyl sulfate. ATP + Adenylyl sulfate <=> ADP + 3'-Phosphoadenylyl sulfate (R00509, EC 2.7.1.25). Catalysed by adenylylsulfate kinase: cysC (ACG1BZ_14700).
Step 3: 3'-Phosphoadenylyl sulfate <=> Sulfite. Thioredoxin + 3'-Phosphoadenylyl sulfate <=> Thioredoxin disulfide + Sulfite + Adenosine 3',5'-bisphosphate (R02021, EC 1.8.4.8). Catalysed by phosphoadenosine phosphosulfate reductase: ACG1BZ_00040.
Step 4: Sulfite <=> Hydrogen sulfide. Hydrogen sulfide + 3 NADP+ + 3 H2O <=> Sulfite + 3 NADPH + 3 H+ (R00858, EC 1.8.1.2). Catalysed by sulfite reductase (NADPH) hemoprotein beta-component: ACG1BZ_10045.

Reaction sequence 70 (genes listed for only part of it)
Step 1: AMP <=> IMP. Reaction R00181.
Step 2: IMP <=> Inosine. IMP + H2O <=> Inosine + Orthophosphate (R01126, EC 3.1.3.5, 3.1.3.-). Catalysed by 5'-nucleotidase: ACG1BZ_13490; GMP/IMP 5'-nucleotidase: yrfG (ACG1BZ_22030).
Step 3: From the substrate of step 1: AMP <=> Adenosine. AMP + H2O <=> Adenosine + Orthophosphate (R00183, EC 3.1.3.5). Catalysed by 5'-nucleotidase: ACG1BZ_13490.
Step 4: Adenosine <=> Inosine. Adenosine + H2O <=> Inosine + Ammonia (R01560, EC 3.5.4.4). Catalysed by purine-nucleoside/S-methyl-5'-thioadenosine phosphorylase / adenosine deaminase: pgeF (ACG1BZ_03000).
Step 5: Inosine <=> Hypoxanthine. Inosine + Orthophosphate <=> Hypoxanthine + alpha-D-Ribose 1-phosphate (R01863, EC 2.4.2.1). Catalysed by purine-nucleoside/S-methyl-5'-thioadenosine phosphorylase / adenosine deaminase: pgeF.
Step 6: Hypoxanthine <=> Xanthine. Reaction R01768 or R01769.
Step 7: Xanthine <=> Urate. Reaction R02103 or R02107.

Reaction sequence 71 (genes listed for only part of it)
Step 1: L-Glutamate <=> 4-Aminobutanoate. L-Glutamate <=> 4-Aminobutanoate + CO2 (R00261, EC 4.1.1.15). Catalysed by glutamate decarboxylase: ACG1BZ_09975.
Step 2: 4-Aminobutanoate <=> Succinate semialdehyde. Reaction R01648 or R10178.
Step 3: Succinate semialdehyde <=> Succinate. Succinate semialdehyde + NAD+ + H2O <=> Succinate + NADH + H+ (R00713, EC 1.2.1.16). Catalysed by succinate-semialdehyde dehydrogenase / glutarate-semialdehyde dehydrogenase: ACG1BZ_04590, ACG1BZ_11705, ACG1BZ_21635, ACG1BZ_22490. Alternatively: Succinate semialdehyde + NADP+ + H2O <=> Succinate + NADPH + H+ (R00714, EC 1.2.1.16, 1.2.1.79). Catalysed by succinate-semialdehyde dehydrogenase / glutarate-semialdehyde dehydrogenase: ACG1BZ_04590, ACG1BZ_11705, ACG1BZ_21635, ACG1BZ_22490.

Reaction sequence 72 (genes listed for only part of it)
Step 1: Tetrahydrofolate <=> 5,10-Methylenetetrahydrofolate. Reaction R00945 (glyA), as in step 1 of reaction sequence 65.
Step 2: 5,10-Methylenetetrahydrofolate <=> 5,10-Methenyltetrahydrofolate. 5,10-Methylenetetrahydrofolate + NADP+ <=> 5,10-Methenyltetrahydrofolate + NADPH (R01220, EC 1.5.1.5). Catalysed by methylenetetrahydrofolate dehydrogenase (NADP+) / methenyltetrahydrofolate cyclohydrolase: folD (ACG1BZ_15000).
Step 3: 5,10-Methenyltetrahydrofolate <=> 10-Formyltetrahydrofolate. 5,10-Methenyltetrahydrofolate + H2O <=> 10-Formyltetrahydrofolate + H+ (R01655, EC 3.5.4.9). Catalysed by methylenetetrahydrofolate dehydrogenase (NADP+) / methenyltetrahydrofolate cyclohydrolase: folD.
Step 4: 10-Formyltetrahydrofolate <=> Tetrahydrofolate. Reaction R00943.

Reaction sequence 73
Step 1: Phosphoenolpyruvate <=> Oxaloacetate. Reaction R00345 (ppc), as in step 3 of reaction sequence 55.
Step 2: Oxaloacetate <=> L-Aspartate. L-Aspartate + 2-Oxoglutarate <=> Oxaloacetate + L-Glutamate (R00355, EC 2.6.1.1). Catalysed by aspartate aminotransferase: ACG1BZ_08625.
Step 3: L-Aspartate <=> Oxaloacetate. Reaction R00355 (ACG1BZ_08625), as in step 2 of reaction sequence 73.
Step 4: Oxaloacetate <=> Phosphoenolpyruvate. ATP + Oxaloacetate <=> ADP + Phosphoenolpyruvate + CO2 (R00341, EC 4.1.1.49). Catalysed by phosphoenolpyruvate carboxykinase (ATP): ACG1BZ_22055.

Reaction sequence 74 (genes listed for only part of it)
Step 1: Pyruvate <=> (R)-2-Methylmalate. Reaction R07399.
Step 2: (R)-2-Methylmalate <=> 2-Methylmaleate. (R)-2-Methylmalate <=> 2-Methylmaleate + H2O (R03896, EC 4.2.1.35). Catalysed by 3-isopropylmalate/(R)-2-methylmalate dehydratase large subunit: leuC; 3-isopropylmalate/(R)-2-methylmalate dehydratase small subunit: leuD.
Step 3: 2-Methylmaleate <=> D-erythro-3-Methylmalate. 2-Methylmaleate + H2O <=> D-erythro-3-Methylmalate (R03898, EC 4.2.1.35). Catalysed by 3-isopropylmalate/(R)-2-methylmalate dehydratase large subunit: leuC; 3-isopropylmalate/(R)-2-methylmalate dehydratase small subunit: leuD.
Step 4: D-erythro-3-Methylmalate <=> 2-Oxobutanoate. 2-Oxobutanoate + CO2 + NADH + H+ <=> D-erythro-3-Methylmalate + NAD+ (R00994, EC 1.1.1.85). Catalysed by 3-isopropylmalate dehydrogenase: leuB.

Reaction sequence 75 (genes listed for only part of it)
Step 1: GMP <=> Guanosine. GMP + H2O <=> Guanosine + Orthophosphate (R01227, EC 3.1.3.5, 3.1.3.-). Catalysed by 5'-nucleotidase: ACG1BZ_13490; GMP/IMP 5'-nucleotidase: yrfG.
Step 2: Guanosine <=> Guanine. Guanosine + Orthophosphate <=> Guanine + alpha-D-Ribose 1-phosphate (R02147, EC 2.4.2.1). Catalysed by purine-nucleoside/S-methyl-5'-thioadenosine phosphorylase / adenosine deaminase: pgeF.
Step 3: Guanine <=> Xanthine. Guanine + H2O <=> Xanthine + Ammonia (R01676, EC 3.5.4.3). Catalysed by guanine deaminase: guaD (ACG1BZ_23230).
Step 4: Xanthine <=> Urate. Reaction R02103 or R02107.

Reaction sequence 76 (genes listed for only part of it)
Step 1: 5-(2-Hydroxyethyl)-4-methylthiazole <=> 4-Methyl-5-(2-phosphooxyethyl)thiazole. Reaction R04448.
Step 2: New starting compound: 4-Amino-5-hydroxymethyl-2-methylpyrimidine <=> 4-Amino-2-methyl-5-(phosphooxymethyl)pyrimidine. ATP + 4-Amino-5-hydroxymethyl-2-methylpyrimidine <=> ADP + 4-Amino-2-methyl-5-(phosphooxymethyl)pyrimidine (R03471, EC 2.7.1.49). Catalysed by hydroxymethylpyrimidine/phosphomethylpyrimidine kinase: ACG1BZ_02430; hydroxymethylpyrimidine kinase / phosphomethylpyrimidine kinase / thiamine-phosphate diphosphorylase: thiE.
Step 3: 4-Amino-2-methyl-5-(phosphooxymethyl)pyrimidine <=> 4-Amino-5-hydroxymethyl-2-methylpyrimidine diphosphate. Reaction R04509 (ACG1BZ_02430, thiE), as in step 7 of reaction sequence 59.
Step 4: 4-Amino-5-hydroxymethyl-2-methylpyrimidine diphosphate + 4-Methyl-5-(2-phosphooxyethyl)thiazole <=> Thiamin monophosphate. 4-Amino-5-hydroxymethyl-2-methylpyrimidine diphosphate + 4-Methyl-5-(2-phosphooxyethyl)thiazole <=> Diphosphate + Thiamin monophosphate (R03223, EC 2.5.1.3). Catalysed by hydroxymethylpyrimidine kinase / phosphomethylpyrimidine kinase / thiamine-phosphate diphosphorylase: thiE.

Reaction sequence 77 (genes listed for only part of it)
Step 1: Dimethylallyl diphosphate + Isopentenyl diphosphate <=> Geranyl diphosphate. Dimethylallyl diphosphate + Isopentenyl diphosphate <=> Diphosphate + Geranyl diphosphate (R01658, EC 2.5.1.1). Catalysed by farnesyl diphosphate synthase: ACG1BZ_20075.
Step 2: Geranyl diphosphate + Isopentenyl diphosphate <=> trans,trans-Farnesyl diphosphate. Geranyl diphosphate + Isopentenyl diphosphate <=> Diphosphate + trans,trans-Farnesyl diphosphate (R02003, EC 2.5.1.10). Catalysed by farnesyl diphosphate synthase: ACG1BZ_20075.
Step 3: trans,trans-Farnesyl diphosphate + Isopentenyl diphosphate <=> Geranylgeranyl diphosphate. Reaction R02061.

Reaction sequence 78 (genes listed for only part of it)
Step 1: L-Methionine <=> S-Adenosyl-L-methionine. Orthophosphate + Diphosphate + S-Adenosyl-L-methionine <=> ATP + L-Methionine + H2O (R00177, EC 2.5.1.6). Catalysed by S-adenosylmethionine synthetase: ACG1BZ_04390, metK (ACG1BZ_22600).
Step 2: S-Adenosyl-L-methionine <=> S-Adenosyl-L-homocysteine. Reaction R04858.
Step 3: S-Adenosyl-L-homocysteine <=> L-Homocysteine. S-Adenosyl-L-homocysteine + H2O <=> Adenosine + L-Homocysteine (R00192, EC 3.13.2.1). Catalysed by adenosylhomocysteinase: ahcY (ACG1BZ_22595).
Step 4: L-Serine + L-Homocysteine <=> L-Cystathionine. Reaction R01290.

Reaction sequence 79 (genes listed for only part of it)
Step 1: Chorismate <=> Prephenate (R01715, EC 5.4.99.5). Catalysed by chorismate mutase / prephenate dehydratase: pheA (ACG1BZ_15910).
Step 2: Prephenate <=> L-Arogenate. Reaction R01731.
Step 3: L-Arogenate <=> L-Tyrosine. L-Arogenate + NAD+ <=> L-Tyrosine + CO2 + NADH + H+ (R00732, EC 1.3.1.43). Catalysed by cyclohexadieny/prephenate dehydrogenase / 3-phosphoshikimate 1-carboxyvinyltransferase: ACG1BZ_15905.

Reaction sequence 80 (genes listed for only part of it)
Step 1: Triacylglycerol <=> 1,2-Diacyl-sn-glycerol. Triacylglycerol + H2O <=> 1,2-Diacyl-sn-glycerol + Fatty acid (R02250, EC 3.1.1.3). Catalysed by triacylglycerol lipase: ACG1BZ_21675.
Step 2: 1,2-Diacyl-sn-glycerol <=> 1-Acylglycerol. 1,2-Diacyl-sn-glycerol + H2O <=> 1-Acylglycerol + Fatty acid (R02687, EC 3.1.1.3). Catalysed by triacylglycerol lipase: ACG1BZ_21675.
Step 3: 1-Acylglycerol <=> Glycerol. Reaction R01351.

Reaction sequence 81 (genes listed for only part of it)
Step 1: Sedoheptulose 7-phosphate <=> D-glycero-alpha-D-manno-Heptose 7-phosphate (R09769, EC 5.3.1.28). Catalysed by D-sedoheptulose 7-phosphate isomerase: ACG1BZ_18025.
Step 2: D-glycero-alpha-D-manno-Heptose 7-phosphate <=> D-glycero-alpha-D-manno-Heptose 1,7-bisphosphate. Reaction R09770.
Step 3: D-glycero-alpha-D-manno-Heptose 1,7-bisphosphate <=> D-glycero-alpha-D-manno-Heptose 1-phosphate. D-glycero-alpha-D-manno-Heptose 1,7-bisphosphate + H2O <=> D-glycero-alpha-D-manno-Heptose 1-phosphate + Orthophosphate (R09771, EC 3.1.3.83). Catalysed by D-glycero-D-manno-heptose 1,7-bisphosphate phosphatase: gmhB (ACG1BZ_00070).
Step 4: D-glycero-alpha-D-manno-Heptose 1-phosphate <=> GDP-D-glycero-alpha-D-manno-heptose. Reaction R09772.

Reaction sequence 82 (genes listed for only part of it)
Step 1: S,S-Dimethyl-beta-propiothetin <=> 3-(Methylthio)propanoate. Reaction R10333.
Step 2: 3-(Methylthio)propanoate <=> 3-(Methylthio)propanoyl-CoA. ATP + 3-(Methylthio)propanoate + CoA <=> AMP + Diphosphate + 3-(Methylthio)propanoyl-CoA (R10820, EC 6.2.1.44). Catalysed by 3-(methylthio)propionyl---CoA ligase: ACG1BZ_03280.

The pathway described above: Metabolic pathways - Microbulbifer sp. CNSA002
KEGG pathway mcns01100
